Reactions with no subsystem in Capnocytophaga gingivalis
Subsystem of 1017.4 (emmamglass/ProbioticsAndWomensHealth), a genome-scale metabolic model of Capnocytophaga gingivalis. It holds 83 reactions and 72 genes.
The model names genes by KEGG entries, such as cgh:CGC50_04610. These are probably homologs, not this organism's own genes.

1. (5-L-Glutamyl)-Peptide:Se-Methylselenocysteine 5-Glutamyltransferase, EC 2.3.2.2
   Se-Methylselenocysteine + (5-L-Glutamyl)-peptide ⇌ 5-L-Glutamyl-Se-methylselenocysteine + Peptide  (cytosol)
   Genes: cgh:CGC50_04610

2. gamma-glutamyltranspeptidase family protein, EC 2.3.2.2
   Leukotriene C4 + H2O ⇌ LTD4 + 2-Aminoglutaric acid  (cytosol)
   Genes: cgh:CGC50_04610

3. Gamma Glutamyl Beta Aminopropiononitrile Amidohydrolase
   2-Aminoglutaric acid + H+ + L-3-Cyanoalanine → gamma-Glutamyl-3-aminopropiononitrile + H2O + CO2  (cytosol)
   Genes: cgh:CGC50_04610

4. Cyanoglycoside glucohydrolase, EC 3.2.1.21
   Cyanoglycoside + H2O ⇌ Cyanohydrin + D-Glucose  (cytosol)
   Genes: boa:Bovatus_02460 or cgh:CGC50_07275 or salh:HMF8227_00894

5. B-Galactosidase, EC 3.2.1.108, 3.2.1.23
   Galactose + D-Glucose → LACT + H2O  (cytosol)
   Genes: sur:STAUR_1759 or cgh:CGC50_07660

6. CTP:tRNA cytidylyltransferase, EC 2.7.7.72
   CTP + tRNA with a 3' cytidine ⇌ tRNA with a 3' CC + PPi + H+  (cytosol)
   Genes: gfo:GFO_2283

7. ATP:tRNA adenylyltransferase, EC 2.7.7.72
   tRNA with a 3' CC + ATP ⇌ tRNA with a 3' CCA end + PPi + H+  (cytosol)
   Genes: gfo:GFO_2283

8. ATP:adenylylsulfate 3'-phosphotransferase, EC 2.7.1.25
   ATP + Adenylylselenate ⇌ 3'-Phosphoadenylylselenate + ADP + H+  (cytosol)
   Genes: fer:FNB15_04195 or brk:CWS35_01960 or azc:AZC_0928 or brc:BCCGELA001_32535

9. Aconitate Hydratase, Glyoxysome, EC 4.2.1.3
   Citrate ⇌ Isocitrate  (cytosol)
   Genes: cgh:CGC50_07640 or hyf:DTO96_101282

10. Hydrogen Sulfide Nadp Oxidoreductase
   H2S + 3 H2O + NADP ⇌ NADPH + 5 H+ + Sulfite  (cytosol)
   Genes: cgh:CGC50_03820 or rpc:RPC_0660 or mtun:MTUNDRAET4_0241.2

11. O3-Acetyl-L-serine acetate-lyase (adding hydrogen sulfide), EC 2.5.1.47, 2.5.1.49
   H2S2O3 + O-Acetyl-L-serine + trdrd ⇌ Acetate + H+ + Sulfite + L-Cysteine + trdox  (cytosol)
   Genes: cgh:CGC50_04680 or cgh:CGC50_04930 or pfla:Pflav_073950

12. Protein biosynthesis
   0.25 L-Proline + 0.5 L-Alanine + 0.25 L-Arginine + 0.5 L-Asparagine + 0.5 L-Aspartate + 0.05 L-Cysteine + 0.25 L-Glutamine + 0.5 L-Glutamate + 0.5 Glycine + 0.05 L-Histidine + 0.5 L-Isoleucine + 0.5 L-Leucine + 0.5 L-Lysine + 0.25 L-Methionine + 0.5 L-Phenylalanine + 0.5 L-Serine + 0.5 L-Threonine + 0.05 L-Tryptophan + 0.25 L-Tyrosine + 0.5 L-Valine + H2O + 20 ATP → Protein biosynthesis + 20 ADP + 20 Phosphate  (cytosol)

13. Biomass Reaction
   0.4 Protein biosynthesis + 0.15 RNA transcription + 0.05 DNA replication + 0.05 Lipid + 0.2 Cofactor Pool + 20 H2O + 20 ATP → Biomass + 20 ADP + 20 Phosphate  (cytosol)

14. 3'(2'),5'-BISPHOSPHATE-NUCLEOTIDASE-RXN, EC 3.1.3.7
   H2O + Adenosine 3-5-bisphosphate → Phosphate + AMP  (cytosol)
   Genes: dal:Dalk_2742 or cgh:CGC50_11355

15. Os03g0599800 protein, EC 5.4.99.30
   UDP-L-arabinofuranose ⇌ UDP-L-arabinose  (cytosol)
   Genes: cgh:CGC50_01590

16. N-Acetylmuramoyl-Ala amidohydrolase, EC 3.5.1.28
   N-Acetylmuramoyl-Ala + H2O ⇌ N-Acetyl-D-muramoate + L-Alanine  (cytosol)
   Genes: cgh:CGC50_06380 or cth:Cthe_0605 or strs:SSAL8618_05020 or asu:Asuc_0990 or top:TOPB45_0428 or ssr:SALIVB_1124 or cno:NT01CX_2157

17. dTDPglucose 4-epimerase, EC 5.1.3.2
   dTDPglucose ⇌ dTDP-galactose  (cytosol)
   Genes: dal:Dalk_1693 or cgh:CGC50_13450 or cgh:CGC50_01585

18. Cytochrome C Oxidase, EC 1.7.2.1, 1.9.3.1
   O2 + 4 H+ + 4 Cytochrome c2+ ⇌ 2 H2O + 4 Cytochrome c3+  (cytosol)
   Genes: maga:Mag101_00230 or apac:S7S_13375 or hhy:Halhy_4875 or spsy:AZE41_16210

19. Ferrocytochrome C Oxygen Oxidoreductase
   3 O2 + 12 H+ + 4 Cytochrome c2+ ⇌ 6 H2O + 4 Cytochrome c3+  (cytosol)

20. R05617_c
   14 Farnesylfarnesylgeraniol + 37 1-4-Dihydroxy-2-naphthoate ⇌ 47 2dmmq7 + 27 CO2 + 14 PPi + 135 H+  (cytosol)
   Genes: cgh:CGC50_04355

21. Protein N6 Octanoyl Lysine Sulfur Sulfurtransferase
   2 S + Protein N6-(octanoyl)lysine + S-Adenosyl-L-methionine ⇌ Protein N6-(lipoyl)lysine + L-Methionine + H+ + 5'-Deoxyadenosine  (cytosol)
   Genes: cgh:CGC50_08600

22. 1.3.1.10-RXN, EC 1.3.1.104, 1.3.1.39
   Acyl-[acyl-carrier protein] + NADP ⇌ trans-2,3-Dehydroacyl-[acyl-carrier protein] + NADPH + H+  (cytosol)
   Genes: cgh:CGC50_12120

23. 2-dehydro-L-idonate:NADP+ 5-oxidoreductase, EC 1.1.1.274
   2-Dehydro-D-galactonate + NADP ⇌ 2,5-diketo-D-gluconate + NADPH + H+  (cytosol)
   Genes: cgh:CGC50_07550

24. 4-(phosphonooxy)threonine:NAD oxidoreductase, EC 1.1.1.262
   NAD + 4-(Phosphonooxy)-threonine → NADH + CO2 + 3-Amino-2-oxopropyl phosphate  (cytosol)
   Genes: cgh:CGC50_12665

25. Pled, EC 2.7.7.65
   2 GTP ⇌ cdiGMP + 2 PPi + 2 H+  (cytosol)
   Genes: jal:BZG29_10275 or sua:Saut_1873 or paco:AACT_2886 or sat:SYN_00875

26. Fructokinase, EC 2.7.1.1, 2.7.1.4
   ATP + D-Fructose ⇌ ADP + H+ + D-fructose-6-phosphate  (cytosol)
   Genes: cgh:CGC50_04340

27. [enzyme]-S-sulfanylcysteine:tRNA-uridine sulfurtransferase(ATP-hydrolysing), EC 2.8.1.4
   tRNA uridine + C15812 + ATP ⇌ tRNA containing s2U + C15811 + PPi + AMP  (cytosol)
   Genes: cgh:CGC50_08970

28. Purine-Nucleoside:Phosphate Ribosyltransferase, EC 2.4.2.1
   Purine + Ribose 1-phosphate → Nebularine + Phosphate  (cytosol)
   Genes: cgh:CGC50_07040

29. Dihydrolipoamide Dehydrogenase, EC 1.8.1.4
   NAD + Dihydrolipoamide ⇌ NADH + H+ + Lipoamide  (cytosol)
   Genes: cgh:CGC50_04720 or cgh:CGC50_01400

30. 3-Methyl-2-Oxobutanoate:Lipoamide Oxidoreductase(Decarboxylating And Acceptor-2-Methylpropanoylating), EC 1.2.4.4
   3-Methyl-2-oxobutanoate + Lipoamide + H+ → S-(2-Methylpropionyl)-dihydrolipoamide + CO2  (cytosol)
   Genes: rar:RIA_1891 or sta:STHERM_c19760 or vbs:EGM51_15505

31. 2-oxoisovalerate dehydrogenase, putative / 3-methyl-2-oxobutanoate dehydrogenase, putative / branched-chain alpha-keto acid dehydrogenase E1 alpha subunit, putative, EC 1.2.4.4
   2-Oxo-3-methylvalerate + H+ + Lipoamide ⇌ S-(2-Methylbutanoyl)-dihydrolipoamide + CO2  (cytosol)
   Genes: rar:RIA_1891 or sta:STHERM_c19760 or vbs:EGM51_15505

32. PYRUVATEDECARB-RXN, EC 1.2.4.1
   Pyruvate + H+ + Lipoamide → CO2 + S-Acetyldihydrolipoamide  (cytosol)
   Genes: cgh:CGC50_00060 or cgh:CGC50_04080

33. UDP-N-acetyl-D-glucosamine:protein-O-beta-N-acetyl-D-glucosaminyl transferase, EC 2.4.1.255
   [Protein]-L-serine + UDP-N-acetylglucosamine ⇌ [Protein]-3-O-(N-acetyl-D-glucosaminyl)-L-serine + UDP  (cytosol)
   Genes: phs:C2L64_17735

34. UDP-glucose:ditrans,octacis-undecaprenyl-phosphate glucose phosphotransferase, EC 2.7.8.31
   (2Z,6Z,10Z,14Z,18Z,22Z,26Z,30Z,34E,38E)-3,7,11,15,19,23,27,31,35,39,43-undecamethyltetratetraconta-2,6,10,14,18,22,26,30,34,38,42-undecaen-1-yl phosphate + UDP-glucose ⇌ alpha-D-Glucopyranosyl-diphospho-ditrans,octacis-undecaprenol + UMP  (cytosol)
   Genes: blag:BLTE_15470

35. NADH:(quinone-acceptor) oxidoreductase, EC 1.6.5.2
   Vitamin K + NADH + H+ ⇌ Reduced Vitamin K + NAD  (cytosol)
   Genes: sfk:KY5_4188c or bcz:BCE33L3128

36. tRNA-guanine:queuine tRNA-ribosyltransferase, EC 2.4.2.29
   Base Q + tRNA guanine ⇌ tRNA queuine + Guanine  (cytosol)
   Genes: psf:PSE_3210 or cgh:CGC50_12695

37. Atp:L-Selenomethione S-Adenosyltransferase, EC 2.5.1.6
   H2O + ATP + Selenomethionine ⇌ Se-Adenosylselenomethionine + Phosphate + PPi + H+  (cytosol)
   Genes: cgh:CGC50_02545

38. Udp-N-Acetyl-D-Galactosamine:D-Glucuronyl-N-Acetyl-1,3-Beta-D-Galactosaminylproteoglycan Beta-1,4-N-Acetylgalactosaminyltransferase, EC 2.4.1.175
   D-Glucuronyl-N-acetyl-1,3-beta-D-galactosaminylproteoglycan + UDP-N-acetyl-D-galactosamine ⇌ N-Acetyl-beta-D-galactosaminyl-1,4-beta-D-glucuronyl-N-acetyl-1,3- beta-D-galactosaminylproteoglycan + UDP  (cytosol)
   Genes: pul:NT08PM_0488

39. ATP:N-acetyl-D-glucosamine 1-phosphotransferase, EC 2.7.1.162
   ATP + N-Acetyl-beta-D-glucosamine ⇌ 2-acetamido-2-deoxy-1-O-phosphonato-alpha-D-glucopyranose + ADP + H+  (cytosol)
   Genes: daa:AKL17_4499

40. tRNA containing 5-carboxymethylaminomethyl-2-thiouridine:oxygenoxidoreductase, EC 1.5.3.-
   tRNA containing cnm5s2U + H2O + O2 ⇌ tRNA containing 5-aminomethyl-2-thiouridine + H2O2 + Glyoxalate  (cytosol)
   Genes: rhh:E0Z06_11280

41. S-adenosyl-L-methionine:tRNA 5-methylaminomethyl-2-thiouridinemethyltransferase, EC 2.1.1.61
   tRNA containing 5-aminomethyl-2-thiouridine + S-Adenosyl-L-methionine ⇌ tRNA containing 5-methylaminomethyl-2-thiouridylate + S-Adenosyl-homocysteine + H+  (cytosol)
   Genes: rhh:E0Z06_11280

42. Monocarboxylic acid amide amidohydrolase, EC 3.5.1.4
   Monocarboxylic acid amide + H2O ⇌ NH3 + Carboxylic acid  (cytosol)
   Genes: lagg:B0E33_10030

43. Alpha-Amylase, Amy3, Putative / 1,4-Alpha-D-Glucan Glucanohydrolase, Putative, EC 3.2.1.1
   Starch ⇌ Dextrin  (cytosol)
   Genes: cgh:CGC50_08350

44. Udp Glucose Nad 6 Oxidoreductase
   H2O + NAD + UDP-glucose → NADH + 4 H+ + UDPglucuronate  (cytosol)
   Genes: cgh:CGC50_01580

45. Alpha-D-Glucuronate:N-Acetyl-Beta-D-Galactosaminyl-(1->4)-Beta-D-Glucuronosyl-Proteoglycan 3-Beta-Glucuronosyltransferase, EC 2.4.1.226
   N-Acetyl-beta-D-galactosaminyl-(1->4)-beta-D- glucuronosylproteoglycan + UDPglucuronate ⇌ beta-D-Glucuronosyl-(1->3)-N-acetyl-beta-D-galactosaminyl-(1->4)- beta-D-glucuronosylproteoglycan + UDP  (cytosol)
   Genes: pul:NT08PM_0488

46. L-Serine hydro-lyase (adding homocysteine), EC 4.2.1.22
   L-Serine + Selenohomocysteine ⇌ H2O + Selenocystathionine  (cytosol)
   Genes: cgh:CGC50_11120

47. Sodium Pump, EC 3.6.3.9, 7.2.2.l
   H2O [extracellular] + 2 K+ [extracellular] + 3 Na+ [extracellular] + ATP [cytosol] ⇌ 2 K+ [cytosol] + 3 Na+ [cytosol] + ADP [cytosol] + Phosphate [cytosol] + H+ [cytosol]

48. rxn40643_c, EC 1.14.14.47
   3 Reduced-flavodoxins + 4 O2 + 2 L-Arginine + 4 H+ ⇌ 3 Oxidized-flavodoxins + 4 H2O + 2 Citrulline + 2 NO  (cytosol)

49. (S)-2-Aceto-2-hydroxybutanoate pyruvate-lyase (carboxylating), EC 2.2.1.6
   2-Oxobutyrate + 2-Hydroxyethyl-ThPP ⇌ 2-Aceto-2-hydroxybutanoate + TPP  (cytosol)

50. Lumped Isoleucine Synthesis, EC 1.1.1.86, 4.2.1.9
   NADPH + H+ + 2-Aceto-2-hydroxybutanoate ⇌ H2O + NADP + 3MOP  (cytosol)

51. palmitoyl-UDP-glucosyltransferase (monoglucosyl)
   1,2-Diacyl-sn-glycerol dihexadecanoyl + UDP-glucose ⇌ Monoglucosyl-1,2 dipalmitoylglycerol + UDP  (cytosol)

52. palmitoyl-UDP-glucosyltransferase (diglucosyl)
   UDP-glucose + Monoglucosyl-1,2 dipalmitoylglycerol ⇌ Diglucosyl-1,2 dipalmitoylglycerol + UDP  (cytosol)

53. Lipid composition
   0.005 Phosphatidylglycerophosphate ditetradecanoyl + 0.005 Phosphatidylglycerophosphate dihexadecanoyl + 0.005 Phosphatidylglycerol dioctadecanoyl + 0.005 Diglucosyl-1,2 dipalmitoylglycerol + 0.005 Diglucosyl-1,2 dimyristoylglycerol + 0.005 Monoglucosyl-1,2 dipalmitoylglycerol + 0.005 Monoglucosyl-1,2 dimyristoylglycerol → Lipid  (cytosol)

54. stearoyl-1-acylglycerol-3-phosphate O-acyltransferase, EC 2.3.1.51
   strcoa + 1-octadecanoyl-sn-glycerol 3-phosphate + H+ ⇌ 1,2-dioctadecanoyl-sn-glycerol 3-phosphate + CoA  (cytosol)

55. cardiolipin hydrolase (periplasm, n-C18:0)
   cardiolipin tetraoctadecanoyl + H2O ⇌ 1,2-dioctadecanoyl-sn-glycerol 3-phosphate + Phosphatidylglycerol dioctadecanoyl  (cytosol)

56. cardiolipin synthase (periplasmic, n-C18:0)
   2 Phosphatidylglycerol dioctadecanoyl ⇌ cardiolipin tetraoctadecanoyl + Glycerol  (cytosol)

57. myristoyl-UDP-glucosyltransferase (monoglucosyl)
   1,2-Diacyl-sn-glycerol ditetradecanoyl + UDP-glucose ⇌ UDP + Monoglucosyl-1,2 dimyristoylglycerol  (cytosol)

58. myristoyl-UDP-glucosyltransferase (diglucosyl)
   Monoglucosyl-1,2 dimyristoylglycerol + UDP-glucose ⇌ Diglucosyl-1,2 dimyristoylglycerol + UDP  (cytosol)

59. RNA transcription
   0.5 CTP + 0.5 UTP + 2 ATP + 0.5 GTP + H2O → RNA transcription + 2 ADP + 2 Phosphate + PPi  (cytosol)

60. Hydrogen selenide:NADP+ oxidoreductase, EC 1.8.1.2
   3 H2O + 3 NADPH + Selenide ⇌ 3 NADP + 10 H+ + Selenite  (cytosol)

61. diacylglycerol kinase (n-C16:0), EC 2.7.1.107
   ATP + 1,2-Diacyl-sn-glycerol dihexadecanoyl ⇌ ADP + 1,2-dihexadecanoyl-sn-glycerol 3-phosphate  (cytosol)

62. palmitoyl-1-acylglycerol-3-phosphate O-acyltransferase, EC 2.3.1.51
   1-hexadecanoyl-sn-glycerol 3-phosphate + Palmitoyl-CoA ⇌ 1,2-dihexadecanoyl-sn-glycerol 3-phosphate + CoA  (cytosol)

63. CDP-Diacylglycerol pyrophostatase (n-C16:0), EC 3.6.1.26
   CDP-1,2-dihexadecanoylglycerol + H2O ⇌ CMP + H+ + 1,2-dihexadecanoyl-sn-glycerol 3-phosphate  (cytosol)

64. Phospholipase A1 (phosphatidate, n-C16:0) (periplasm), EC 3.1.1.32
   H2O + 1,2-dihexadecanoyl-sn-glycerol 3-phosphate ⇌ H+ + Palmitate + 2-hexadecanoyl-sn-glycerol 3-phosphate  (cytosol)

65. Lysophospholipase L2 (2-acylglycerophosphotidate, n-C16:0), EC 3.1.1.5
   2-hexadecanoyl-sn-glycerol 3-phosphate + H2O ⇌ 2 H+ + Glycerol-3-phosphate + Palmitate  (cytosol)

66. Phosphatidylglycerol synthase (n-C16:0), EC 2.7.8.5
   CDP-1,2-dihexadecanoylglycerol + Glycerol-3-phosphate ⇌ Phosphatidylglycerophosphate dihexadecanoyl + CMP  (cytosol)

67. glycerol-3-phosphate acyltransferase (C14:0), EC 2.3.1.15
   Glycerol-3-phosphate + Myristoyl-ACP ⇌ 1-tetradecanoyl-sn-glycerol 3-phosphate + ACP  (cytosol)

68. 1-tetradecanoyl-sn-glycerol 3-phosphate O-acyltransferase (n-C14:0), EC 2.3.1.51
   1-tetradecanoyl-sn-glycerol 3-phosphate + H+ + Myristoyl-ACP ⇌ 1,2-ditetradecanoyl-sn-glycerol 3-phosphate + ACP  (cytosol)

69. diacylglycerol kinase (n-C14:0), EC 2.7.1.107
   ATP + 1,2-Diacyl-sn-glycerol ditetradecanoyl ⇌ 1,2-ditetradecanoyl-sn-glycerol 3-phosphate + ADP  (cytosol)

70. CDP-Diacylglycerol pyrophostatase (n-C14:0), EC 3.6.1.26
   CDP-1,2-ditetradecanoylglycerol + H2O ⇌ CMP + H+ + 1,2-ditetradecanoyl-sn-glycerol 3-phosphate  (cytosol)

71. Glycerol-3-Phosphate: Acyl-Coa Acyltransferase (16:0), EC 2.3.1.15
   H+ + Glycerol-3-phosphate + Palmitoyl-CoA ⇌ CoA + 1-hexadecanoyl-sn-glycerol 3-phosphate  (cytosol)

72. Phosphatidylglycerol synthase (n-C14:0), EC 2.7.8.5
   CDP-1,2-ditetradecanoylglycerol + Glycerol-3-phosphate ⇌ Phosphatidylglycerophosphate ditetradecanoyl + CMP  (cytosol)

73. Palmitoyl-CoA desaturase (n-C16:0CoA -> n-C16:1CoA)
   NADPH + O2 + 2 H+ + Palmitoyl-CoA ⇌ 2 H2O + NADP + Hexadecenoyl-CoA  (cytosol)

74. Fatty acid oxidation (double bond on even num. carbon), peroxisomal
   Hexadecenoyl-CoA + 7 H2O + 7 NAD + NADPH + 7 O2 + 7 CoA ⇌ 7 NADH + NADP + 8 Acetyl-CoA + 7 H2O2 + 7 H+  (cytosol)

75. Acetyl-Coa Carboxylase (Biotin-Dependent), EC 6.4.1.2
   Acetyl-CoA + Carboxybiotin-carboxyl-carrier protein ⇌ Malonyl-CoA + Holo-[carboxylase]  (cytosol)
   Genes: cgh:CGC50_04940 or cgh:CGC50_01775

76. B-Ketoacyl Synthetase (Palmitate, N-C16:0)
   14 NADPH + Acetyl-CoA + 20 H+ + 7 Malonyl-CoA → 6 H2O + 14 NADP + 8 CoA + 7 CO2 + Palmitate  (cytosol)

77. biotin carboxylase, EC 6.3.4.14
   H2CO3 + Holo-[carboxylase] + ATP ⇌ Carboxybiotin-carboxyl-carrier protein + ADP + Phosphate + H+  (cytosol)
   Genes: cgh:CGC50_02860

78. Cofactor Pool
   0.005 Mn2+ + 0.005 BIOT + 0.005 PAN + 0.005 Pyridoxol + 0.005 Folate + 0.005 Nicotinamide + 0.005 ABEE + 0.005 Riboflavin + 0.005 Thiamin + 0.005 Co2+ + 0.005 Mg + 0.005 Na+ + 0.005 Ca2+ + 0.005 Fe2+ + 0.005 K+ + 0.005 Cl- + 0.005 Acetyl-CoA + 0.0005 CoA + 0.0005 FAD + 0.005 NAD + 0.005 NADH + 0.005 NADP + 0.005 NADPH + 0.005 ATP + 0.005 ADP + 0.5 Phosphate + 0.005 PPi + 0.005 GTP + 0.005 GDP → Cofactor Pool  (cytosol)

79. Fatty acid oxidation (double bond on even num. carbon), peroxisomal
   8 H2O + 8 NAD + NADPH + 8 O2 + 8 CoA + Octadecenoyl-CoA ⇌ 8 NADH + NADP + 9 Acetyl-CoA + 8 H2O2 + 8 H+  (cytosol)

80. DNA replication
   dATP + 0.5 dCTP + TTP + 0.5 dGTP + 4 ATP + H2O → DNA replication + 4 ADP + 4 Phosphate + PPi  (cytosol)

81. stearoyl-CoA desaturase (n-C18:0CoA -> n-C18:1CoA)
   NADPH + O2 + 2 H+ + strcoa ⇌ Octadecenoyl-CoA + 2 H2O + NADP  (cytosol)

82. rxn41598_c, EC 1.18.6.2
   40 H2O + 40 ATP + N2 + 12 Reduced-ferredoxins ⇌ 40 ADP + 40 Phosphate + 2 NH3 + 26 H+ + 3 H2 + 12 Oxidized-ferredoxins  (cytosol)

83. hydrogen:NAD+, ferredoxin oxidoreductase, EC 1.12.1.4
   NAD + 2 Oxidizedferredoxin + 2 H2 ⇌ NADH + 3 H+ + 2 Reducedferredoxin  (cytosol)

Genes: cgh:CGC50_04610, cgh:CGC50_02860, boa:Bovatus_02460, cgh:CGC50_07275, salh:HMF8227_00894, gfo:GFO_2283, fer:FNB15_04195, brk:CWS35_01960, azc:AZC_0928, brc:BCCGELA001_32535, cgh:CGC50_07640, hyf:DTO96_101282, cgh:CGC50_03820, rpc:RPC_0660, mtun:MTUNDRAET4_0241.2, rar:RIA_1891, sta:STHERM_c19760, vbs:EGM51_15505, dal:Dalk_2742, cgh:CGC50_11355, sur:STAUR_1759, cgh:CGC50_07660, cgh:CGC50_01590, cgh:CGC50_06380, cth:Cthe_0605, strs:SSAL8618_05020, asu:Asuc_0990, top:TOPB45_0428, ssr:SALIVB_1124, cno:NT01CX_2157, dal:Dalk_1693, cgh:CGC50_13450, cgh:CGC50_01585, cgh:CGC50_00060, cgh:CGC50_04080, maga:Mag101_00230, apac:S7S_13375, hhy:Halhy_4875, spsy:AZE41_16210, cgh:CGC50_04355, cgh:CGC50_04940, cgh:CGC50_01775, cgh:CGC50_08600, cgh:CGC50_12120, cgh:CGC50_07550, cgh:CGC50_12665, jal:BZG29_10275, sua:Saut_1873, paco:AACT_2886, sat:SYN_00875, cgh:CGC50_04340, cgh:CGC50_08970, cgh:CGC50_07040, cgh:CGC50_04720, cgh:CGC50_01400, cgh:CGC50_04680, cgh:CGC50_04930, pfla:Pflav_073950, phs:C2L64_17735, blag:BLTE_15470, sfk:KY5_4188c, bcz:BCE33L3128, psf:PSE_3210, cgh:CGC50_12695, cgh:CGC50_02545, pul:NT08PM_0488, daa:AKL17_4499, rhh:E0Z06_11280, lagg:B0E33_10030, cgh:CGC50_08350, cgh:CGC50_01580, cgh:CGC50_11120